Lipopolysaccharide biosynthesis - Buchnera aphidicola Ua (Uroleucon ambrosiae)
KEGG pathway buh00540
Organism: Buchnera aphidicola Ua (Uroleucon ambrosiae) (Prokaryotes > Bacteria > Enterobacteria > Buchnera)
Projected from a reference pathway through KEGG orthologs, so not all of it need apply to this organism.
Class: Metabolism > Glycan biosynthesis and metabolism

[Reactions]
Sedoheptulose 7-phosphate <=> D-glycero-beta-D-manno-Heptose 7-phosphate (R05645, EC 5.3.1.28). Catalysed by D-sedoheptulose 7-phosphate isomerase: lpcA (BUAMB_233).
Sedoheptulose 7-phosphate <=> D-glycero-alpha-D-manno-Heptose 7-phosphate (R09769, EC 5.3.1.28). Catalysed by D-sedoheptulose 7-phosphate isomerase: lpcA.
